. (ModelSEED/MicrobiomeNotebooks): methanofuran biosynthesis
Organism: Coprococcus comes ATCC 27758
6 reactions.
The model file names no subsystems; reactions are grouped by the subsystem or pathway that their identifiers have in BiGG, VMH, KEGG or MetaCyc, so a group may be only a fragment of its pathway.

1. rxn43971_c0, EC 4.2.3.153
   2 Glyceraldehyde3-phosphate => (4-formyl-2-furyl)methyl phosphate + 2 H2O + Phosphate  (cytosol)

2. rxn47122_c0, EC 2.6.1.108
   L-Alanine + (4-formyl-2-furyl)methyl phosphate => 2-methylamine-furan phosphate + Pyruvate  (cytosol)

3. rxn48557_c0, EC 2.7.4.31
   ATP + H+ + 2-methylamine-furan phosphate => 5-(aminomethyl)-3-furanmethanol diphosphate + ADP  (cytosol)

4. rxn41725_c0, EC 2.5.1.131
   (2S)-2-azaniumyl-5-{[2-(4-hydroxyphenyl)ethyl]amino}-5-oxopentanoate + 5-(aminomethyl)-3-furanmethanol diphosphate => PPi + H+ + (2S)-2-azaniumyl-5-{[2-(4-{[5-(azaniumylmethyl)furan-3-yl]methoxy}phenyl)ethyl]amino}-5-oxopentanoate  (cytosol)

5. rxn42902_c0
   (2S)-2-azaniumyl-5-{[2-(4-{[5-(azaniumylmethyl)furan-3-yl]methoxy}phenyl)ethyl]amino}-5-oxopentanoate + 2 L-Glutamate => 2 H2O + methanofuran b  (cytosol)

6. rxn47516_c0, EC 6.3.4.24
   ATP + L-Glutamate + Tyramine => (2S)-2-azaniumyl-5-{[2-(4-hydroxyphenyl)ethyl]amino}-5-oxopentanoate + ADP + Phosphate + H+  (cytosol)